Squalene and cholesterol synthesis in Lactobacillus paracasei subsp paracasei Lpp49
Subsystem of AGORA2 Lactobacillus paracasei subsp paracasei Lpp49, a genome-scale metabolic model of Lactobacillus paracasei subsp paracasei Lpp49, version 2.01. It holds 6 reactions and 10 genes.
Reactions are grouped by the subsystem they have in other AGORA2 strains.

reaction | equation | compartment | EC | gene rule | PMID
Hydroxymethylglutaryl CoA reductase (ir) | 2 H+ + Hydroxymethylglutaryl-CoA + 2 NADH -> CoA + (R)-mevalonate + 2 NAD+ | cytoplasm | 1.1.1.88 | LPP49_RS11110 | -
Mevalonate Kinase (ATP) Cytosol | ATP + (R)-mevalonate -> (R)-5-phosphonatomevalonate(3-) + ADP + H+ | cytoplasm | - | LPP49_RS05220 or WP_003598782.1 | -
Phosphomevalonate Kinase, Cytosol | (R)-5-phosphonatomevalonate(3-) + ATP -> (R)-5-Diphosphomevalonate + ADP | cytoplasm | - | LPP49_RS03610 or WP_003564536.1 | -
Diphosphomevalonate Decarboxylase, Cytosol | (R)-5-Diphosphomevalonate + ATP -> ADP + CO2 + Isopentenyl diphosphate + phosphate | cytoplasm | - | WP_003598783.1 or LPP49_RS05225 | -
Isopentenyl-Diphosphate D-Isomerase | Isopentenyl diphosphate <-> Dimethylallyl diphosphate | cytoplasm | 5.3.3.2 | LPP49_RS05230 | -
Hydroxymethylglutaryl CoA synthase | CoA + H+ + Hydroxymethylglutaryl-CoA <-> Acetoacetyl-CoA + Acetyl-CoA + H2O | cytoplasm | 2.3.3.10 | WP_003575996.1 or LPP49_RS11115 | -